D-Glutamine and D-glutamate metabolism in Shewanella sediminis HAW-EB3
Subsystem of KBase model GCF_000018025.1, a genome-scale metabolic model of Shewanella sediminis HAW-EB3. It holds 3 reactions and 3 genes.
The model file names no subsystems; reactions are grouped by the subsystem or pathway that their identifiers have in BiGG, VMH, KEGG or MetaCyc, so a group may be only a fragment of its pathway.

1. UDP-N-acetylmuramate:L-alanine ligase (ADP-forming) (rxn02286_c0), EC 6.3.2.8
   ATP + L-Alanine + UDP-MurNAc -> ADP + Phosphate + H+ + UDP-N-acetylmuramoyl-L-alanine  (cytosol)
   Genes: SSED_RS02110

2. UDP-N-acetylmuramoyl-L-alanine:D-glutamate ligase(ADP-forming) (rxn02008_c0), EC 6.3.2.9
   ATP + D-Glutamate + UDP-N-acetylmuramoyl-L-alanine -> ADP + Phosphate + H+ + UDP-N-acetylmuramoyl-L-alanyl-D-glutamate  (cytosol)
   Genes: SSED_RS02095

3. glutamate racemase (rxn00193_c0), EC 5.1.1.3
   L-Glutamate <-> D-Glutamate  (cytosol)
   Genes: SSED_RS22645

Genes: SSED_RS02110, SSED_RS02095, SSED_RS22645